coenzyme A biosynthesis II (eukaryotic) in an organism or community that the file does not name
Subsystem of LF82 (PaulineGHG/aucomana), a genome-scale metabolic model of an organism or community that the file does not name. It holds 3 reactions and 3 genes.

1. N-[(R)-4'-Phosphopantothenoyl]-L-cysteine carboxy-lyase (P-PANTOCYSDECARB-RXN)
   H+ + (R)-4'-phosphopantothenoyl-L-cysteine -> 4'-phosphopantetheine + CO2  (cytosol)
   Genes: LF82_0470

2. Phosphopantetheine adenylyltransferase (PANTEPADENYLYLTRAN-RXN)
   H+ + ATP + 4'-phosphopantetheine -> 3'-dephospho-CoA + diphosphate  (cytosol)
   Genes: LF82_0331

3. Dephospho-CoA kinase (DEPHOSPHOCOAKIN-RXN)
   3'-dephospho-CoA + ATP -> H+ + coenzyme A + ADP  (cytosol)
   Genes: LF82_0332

Genes: LF82_0332, LF82_0470, LF82_0331